One subsystem of Caenorhabditis_elegans_metabolic_network_model_iCEL1273 (LewisLabUCSD/celegans_reconciliation), a genome-scale metabolic model of Caenorhabditis elegans: 3 reactions and 3 genes.

reaction | equation | compartment | EC | gene rule | PMID
Acetyl-CoA:carbon-dioxide ligase (ADP-forming); biotin-carboxyl-carrier-protein:carbon-dioxide ligase (ADP-forming) | Acetyl-CoA + ATP + Bicarbonate <=> ADP + H+ + Malonyl-CoA + Phosphate | cytosol | - | T28F3.5 or pod-2 | -
fatty acid synthetase (palmitate, n-C16:0) | Acetyl-CoA + 20 H+ + 7 Malonyl-CoA + 14 NADPH => 7 CO2 + 8 CoA + 6 H2O + Hexadecanoate (n-C16:0) + 14 NADP+ | cytosol | - | fasn-1 | -
fatty acid synthetase (n-C14:0) | Acetyl-CoA + 17 H+ + 6 Malonyl-CoA + 12 NADPH => 6 CO2 + 7 CoA + 5 H2O + 12 NADP+ + tetradecanoate (n-C14:0) | cytosol | - | fasn-1 | -

Subsystem: Fatty acid biosynthesis